# Two-component system - Alteromonas sp. 76-1
KEGG pathway alte02020
Organism: Alteromonas sp. 76-1 (Prokaryotes > Bacteria > other Gammaproteobacteria > Alteromonas)
Genes are placed on KEGG's reference pathway by orthology. The organism may not use every step.
Only part of this genome's gene assignments is listed here.
Class: Environmental Information Processing > Signal transduction

Two-component signal transduction systems enable bacteria to sense, respond, and adapt to changes in their environment or in their intracellular state. Each two-component system consists of a sensor protein-histidine kinase (HK) and a response regulator (RR). In the prototypical two-component pathway, the sensor HK phosphorylates its own conserved His residue in response to a signal(s) in the environment. Subsequently, the phosphoryl group of HK is transferred onto a specific Asp residue on the RR. The activated RR can then effect changes in cellular physiology, often by regulating gene expression. Two-component pathways thus often enable cells to sense and respond to stimuli by inducing changes in transcription.

Genes:
- ALT761_00729: ubiquinol-cytochrome c reductase iron-sulfur subunit [K00411; EC 7.1.1.8]
- ALT761_02592: alkaline phosphatase [K01077; EC 3.1.3.1]
- ALT761_01009: flagellin [K02406]
- ALT761_01010: flagellin [K02406]
- ALT761_01012: flagellin [K02406]
- ALT761_01042: flagellin [K02406]
- ALT761_02548: methyl-accepting chemotaxis protein [K03406]
- ALT761_01087: carbon storage regulator CsrA [K03563]
- ALT761_01674: FecR family protein [K07165]
- ALT761_02508: two-component system response regulator BaeR [K07664]
- ALT761_02209: Cu(I)/Ag(I) efflux system membrane protein CusA/SilA [K07787]
- ALT761_03183: Cu(I)/Ag(I) efflux system membrane protein CusA/SilA [K07787]
- ALT761_01045: two component Fis family sigma54 specific transcriptional regulator [K10943]
- ALT761_01783: sulfoxide reductase heme-binding subunit YedZ [K17247]
- ALT761_01346: protein tyrosine phosphatase [K25307; EC 3.1.3.48]
